# Metabolic pathways - Pseudomonas canadensis (part 4 of 9)
KEGG pathway pcaa01100
Organism: Pseudomonas canadensis (Prokaryotes > Bacteria > other Gammaproteobacteria > Pseudomonas)
Derived from the reference map by orthology, which does not show that the pathway is active here.

CMP-KDO biosynthesis, ribulose-5P => CMP-KDO (module M00063, complete in this genome):
4. 3-Deoxy-D-manno-octulosonate <=> CMP-3-deoxy-D-manno-octulosonate. CTP + 3-Deoxy-D-manno-octulosonate <=> Diphosphate + CMP-3-deoxy-D-manno-octulosonate (R03351, EC 2.7.7.38). Catalysed by 3-deoxy-manno-octulosonate cytidylyltransferase (CMP-KDO synthetase): kdsB (V6L78_16105).

Entner-Doudoroff pathway, glucose-6P => glyceraldehyde-3P + pyruvate (module M00008, complete in this genome):
1. beta-D-Glucose 6-phosphate <=> D-Glucono-1,5-lactone 6-phosphate. Reaction R02736 (zwf), as in step 1 of module M00004.
2. D-Glucono-1,5-lactone 6-phosphate <=> 6-Phospho-D-gluconate. Reaction R02035 (pgl, V6L78_17270), as in step 2 of module M00004.
3. 6-Phospho-D-gluconate <=> 2-Dehydro-3-deoxy-6-phospho-D-gluconate. 6-Phospho-D-gluconate <=> 2-Dehydro-3-deoxy-6-phospho-D-gluconate + H2O (R02036, EC 4.2.1.12). Catalysed by phosphogluconate dehydratase: edd (V6L78_09635).
4. 2-Dehydro-3-deoxy-6-phospho-D-gluconate <=> D-Glyceraldehyde 3-phosphate + Pyruvate (R05605, EC 4.1.2.14). Catalysed by 2-dehydro-3-deoxyphosphogluconate aldolase / (4S)-4-hydroxy-2-oxoglutarate aldolase: V6L78_10245.

Assimilatory sulfate reduction, sulfate => H2S (module M00176, complete in this genome):
1. Sulfate <=> Adenylyl sulfate. ATP + Sulfate <=> Diphosphate + Adenylyl sulfate (R00529, EC 2.7.7.4). Catalysed by bifunctional enzyme CysN/CysC: cysN (V6L78_30830); sulfate adenylyltransferase subunit 2: cysD (V6L78_30835).
2. Adenylyl sulfate <=> 3'-Phosphoadenylyl sulfate. ATP + Adenylyl sulfate <=> ADP + 3'-Phosphoadenylyl sulfate (R00509, EC 2.7.1.25). Catalysed by adenylylsulfate kinase: cysC (V6L78_23540); bifunctional enzyme CysN/CysC: cysN.
3. 3'-Phosphoadenylyl sulfate <=> Sulfite. Thioredoxin + 3'-Phosphoadenylyl sulfate <=> Thioredoxin disulfide + Sulfite + Adenosine 3',5'-bisphosphate (R02021, EC 1.8.4.8). Catalysed by phosphoadenosine phosphosulfate reductase: V6L78_11285.
4. Sulfite <=> Hydrogen sulfide. Hydrogen sulfide + 3 NADP+ + 3 H2O <=> Sulfite + 3 NADPH + 3 H+ (R00858, EC 1.8.1.2). Catalysed by sulfite reductase (NADPH) flavoprotein alpha-component: V6L78_17695, V6L78_30535; sulfite reductase (NADPH) hemoprotein beta-component: V6L78_21155.

Glycine cleavage system (module M00621, complete in this genome):
1. Glycine + Lipoylprotein <=> [Protein]-S8-aminomethyldihydrolipoyllysine + CO2 (R03425, EC 1.4.4.2). Catalysed by glycine cleavage system P protein (glycine dehydrogenase): gcvP (V6L78_09980).
2. [Protein]-S8-aminomethyldihydrolipoyllysine + Tetrahydrofolate <=> Dihydrolipoylprotein + 5,10-Methylenetetrahydrofolate + Ammonia (R04125, EC 2.1.2.10). Catalysed by glycine cleavage system T protein (aminomethyltransferase): gcvT (V6L78_04650), gcvT (V6L78_09970).
3. Dihydrolipoylprotein <=> Lipoylprotein. Dihydrolipoylprotein + NAD+ <=> Lipoylprotein + NADH + H+ (R03815, EC 1.8.1.4). Catalysed by dihydrolipoyl dehydrogenase: lpdA.
4. From the substrate of step 2: Glycine + Tetrahydrofolate <=> Ammonia + 5,10-Methylenetetrahydrofolate. Glycine + Tetrahydrofolate + NAD+ <=> 5,10-Methylenetetrahydrofolate + Ammonia + CO2 + NADH + H+ (R01221, EC 1.4.1.27). Catalysed by glycine cleavage system P protein (glycine dehydrogenase): gcvP; dihydrolipoyl dehydrogenase: lpdA; glycine cleavage system T protein (aminomethyltransferase): gcvT; glycine cleavage system H protein: gcvH (V6L78_04655), gcvH (V6L78_09985).

Catechol ortho-cleavage, catechol => 3-oxoadipate (module M00568, complete in this genome):
1. Catechol <=> cis,cis-Muconate. Catechol + Oxygen <=> cis,cis-Muconate (R00817, EC 1.13.11.1). Catalysed by catechol 1,2-dioxygenase: catA (V6L78_08565).
2. cis,cis-Muconate <=> (S)-5-Oxo-2,5-dihydrofuran-2-acetate (R06989, EC 5.5.1.1). Catalysed by muconate cycloisomerase: V6L78_08555.
3. (S)-5-Oxo-2,5-dihydrofuran-2-acetate <=> 2-Oxo-2,3-dihydrofuran-5-acetate (R06990, EC 5.3.3.4). Catalysed by muconolactone D-isomerase: catC (V6L78_08560).
4. 2-Oxo-2,3-dihydrofuran-5-acetate <=> 3-Oxoadipate. 2-Oxo-2,3-dihydrofuran-5-acetate + H2O <=> 3-Oxoadipate (R02991, EC 3.1.1.24). Catalysed by 3-oxoadipate enol-lactonase: V6L78_11890, pcaD (V6L78_27500).

Leucine biosynthesis, 2-oxoisovalerate => 2-oxoisocaproate (module M00432, complete in this genome):
1. 3-Methyl-2-oxobutanoic acid + Acetyl-CoA <=> alpha-Isopropylmalate. alpha-Isopropylmalate + CoA <=> Acetyl-CoA + 3-Methyl-2-oxobutanoic acid + H2O (R01213, EC 2.3.3.13). Catalysed by 2-isopropylmalate synthase: leuA (V6L78_09195).
2. alpha-Isopropylmalate => (2R,3S)-3-Isopropylmalate. alpha-Isopropylmalate <=> 2-Isopropylmaleate + H2O (R03968, EC 4.2.1.33). Catalysed by 3-isopropylmalate/(R)-2-methylmalate dehydratase large subunit: leuC (V6L78_13915), leuC (V6L78_23885); 3-isopropylmalate/(R)-2-methylmalate dehydratase small subunit: leuD (V6L78_13920), leuD (V6L78_23880). Then: (2R,3S)-3-Isopropylmalate <=> 2-Isopropylmaleate + H2O (R04001, EC 4.2.1.33). Catalysed by 3-isopropylmalate/(R)-2-methylmalate dehydratase large subunit: leuC; 3-isopropylmalate/(R)-2-methylmalate dehydratase small subunit: leuD.
3. (2R,3S)-3-Isopropylmalate <=> 4-Methyl-2-oxopentanoate. (2R,3S)-3-Isopropylmalate + NAD+ <=> (2S)-2-Isopropyl-3-oxosuccinate + NADH + H+ (R04426, EC 1.1.1.85). Catalysed by 3-isopropylmalate dehydrogenase: leuB (V6L78_13930). Then: 4-Methyl-2-oxopentanoate + CO2 <=> (2S)-2-Isopropyl-3-oxosuccinate (R01652). Non-enzymatic.

Fatty acid biosynthesis, initiation (module M00082, complete in this genome):
1. Acetyl-CoA <=> Malonyl-CoA. ATP + Acetyl-CoA + HCO3- <=> ADP + Orthophosphate + Malonyl-CoA (R00742, EC 6.4.1.2). Catalysed by acetyl-CoA carboxylase, biotin carboxylase subunit: accC (V6L78_00320); acetyl-CoA carboxylase carboxyl transferase subunit alpha: V6L78_27950; acetyl-CoA carboxylase carboxyl transferase subunit beta: accD (V6L78_13960); acetyl-CoA carboxylase biotin carboxyl carrier protein: accB (V6L78_00315).
2. Malonyl-CoA <=> Malonyl-[acyl-carrier protein]. Malonyl-CoA + Acyl-carrier protein <=> CoA + Malonyl-[acyl-carrier protein] (R01626, EC 2.3.1.39). Catalysed by [acyl-carrier-protein] S-malonyltransferase: fabD (V6L78_10965).
3. From the substrate of step 1: Acetyl-CoA <=> Acetyl-[acyl-carrier protein]. Reaction R01624. No gene is listed for this step.
4. Acetyl-[acyl-carrier protein] + Malonyl-[acyl-carrier protein] <=> Acetoacetyl-[acp]. Reaction R04355 (V6L78_01240, fabB, V6L78_01255, fabF), as in step 1 of module M00083.
Alternative to steps 3-4: Acetyl-CoA + Malonyl-[acyl-carrier protein] <=> Acetoacetyl-[acp]. Acetyl-CoA + Malonyl-[acyl-carrier protein] <=> Acetoacetyl-[acp] + CoA + CO2 (R10707, EC 2.3.1.180). Catalysed by 3-oxoacyl-[acyl-carrier-protein] synthase III: V6L78_12310.

dTDP-L-Rha biosynthesis, Glc-1P => dTDP-L-Rha (module M00793, complete in this genome):
1. D-Glucose 1-phosphate <=> dTDP-glucose. dTTP + D-Glucose 1-phosphate <=> Diphosphate + dTDP-glucose (R02328, EC 2.7.7.24). Catalysed by glucose-1-phosphate thymidylyltransferase: rfbA (V6L78_01990).
2. dTDP-glucose <=> dTDP-4-oxo-6-deoxy-D-glucose. dTDP-glucose <=> dTDP-4-oxo-6-deoxy-D-glucose + H2O (R06513, EC 4.2.1.46). Catalysed by dTDP-glucose 4,6-dehydratase: rfbB (V6L78_01985).
3. dTDP-4-oxo-6-deoxy-D-glucose <=> dTDP-4-dehydro-beta-L-rhamnose (R06514, EC 5.1.3.13). Catalysed by dTDP-4-dehydrorhamnose 3,5-epimerase: rfbC (V6L78_01995).
4. dTDP-4-dehydro-beta-L-rhamnose <=> dTDP-L-rhamnose. dTDP-L-rhamnose + NADP+ <=> dTDP-4-dehydro-beta-L-rhamnose + NADPH + H+ (R02777, EC 1.1.1.133). Catalysed by dTDP-4-dehydrorhamnose reductase: rfbD (V6L78_02000), V6L78_06770.

Lipoic acid biosynthesis, plants and bacteria, octanoyl-ACP => dihydrolipoyl-E2/H (module M00881, complete in this genome):
1. Octanoyl-[acp] <=> [Lipoyl-carrier protein E2]-N6-octanoyl-L-lysine. Octanoyl-[acp] + Lipoyl-carrier protein E2 <=> [Lipoyl-carrier protein E2]-N6-octanoyl-L-lysine + Acyl-carrier protein (R12427, EC 2.3.1.181). Catalysed by lipoyl(octanoyl) transferase: lipB (V6L78_07145).
2. [Lipoyl-carrier protein E2]-N6-octanoyl-L-lysine <=> Enzyme N6-(dihydrolipoyl)lysine. [Lipoyl-carrier protein E2]-N6-octanoyl-L-lysine + [Fe-S] cluster scaffold protein carrying a [4Fe-4S]2+ cluster + 2 S-Adenosyl-L-methionine + 2 Reduced [2Fe-2S] ferredoxin + 8 H+ <=> Enzyme N6-(dihydrolipoyl)lysine + [Fe-S] cluster scaffold protein + 2 Hydrogen sulfide + 4 Fe2+ + 2 L-Methionine + 2 5'-Deoxyadenosine + 2 Oxidized [2Fe-2S] ferredoxin (R12423, EC 2.8.1.8). Catalysed by lipoyl synthase: lipA (V6L78_07150).
3. From the substrate of step 1: Octanoyl-[acp] <=> [Glycine cleavage system H]-N6-octanoyl-L-lysine. Octanoyl-[acp] + Glycine cleavage system H <=> [Glycine cleavage system H]-N6-octanoyl-L-lysine + Acyl-carrier protein (R12428, EC 2.3.1.181). Catalysed by lipoyl(octanoyl) transferase: lipB.
4. [Glycine cleavage system H]-N6-octanoyl-L-lysine <=> Dihydrolipoylprotein. [Glycine cleavage system H]-N6-octanoyl-L-lysine + [Fe-S] cluster scaffold protein carrying a [4Fe-4S]2+ cluster + 2 S-Adenosyl-L-methionine + 2 Reduced [2Fe-2S] ferredoxin + 8 H+ <=> Dihydrolipoylprotein + [Fe-S] cluster scaffold protein + 2 Hydrogen sulfide + 4 Fe2+ + 2 L-Methionine + 2 5'-Deoxyadenosine + 2 Oxidized [2Fe-2S] ferredoxin (R12424, EC 2.8.1.8). Catalysed by lipoyl synthase: lipA.

UDP-L-FucNAc biosynthesis, UDP-GlcNAc => UDP-L-FucNAc (module M00923, complete in this genome):
1. UDP-N-acetyl-alpha-D-glucosamine <=> UDP-2-acetamido-2,6-dideoxy-beta-L-arabino-hexos-4-ulose. UDP-N-acetyl-alpha-D-glucosamine <=> UDP-2-acetamido-2,6-dideoxy-beta-L-arabino-hexos-4-ulose + H2O (R09697, EC 4.2.1.115). Catalysed by UDP-N-acetylglucosamine 4,6-dehydratase: V6L78_25830.
2. UDP-2-acetamido-2,6-dideoxy-beta-L-arabino-hexos-4-ulose <=> UDP-2-acetamido-2,6-dideoxy-beta-L-lyxo-4-hexulose (R12553, EC 1.1.1.367). Catalysed by UDP-2-acetamido-2,6-beta-L-arabino-hexul-4-ose reductase: V6L78_25825.
3. UDP-2-acetamido-2,6-dideoxy-beta-L-lyxo-4-hexulose <=> UDP-2-acetamido-2,6-dideoxy-beta-L-talose. UDP-2-acetamido-2,6-dideoxy-beta-L-lyxo-4-hexulose + NADPH + H+ <=> UDP-2-acetamido-2,6-dideoxy-beta-L-talose + NADP+ (R12552, EC 1.1.1.367). Catalysed by UDP-2-acetamido-2,6-beta-L-arabino-hexul-4-ose reductase: V6L78_25825.
4. UDP-2-acetamido-2,6-dideoxy-beta-L-talose <=> UDP-N-acetyl-beta-L-fucosamine (R10676, EC 5.1.3.28). Catalysed by UDP-N-acetyl-L-fucosamine synthase: wecB (V6L78_25820).

Hydroxyproline degradation, trans-4-hydroxy-L-proline => 2-oxoglutarate (module M00948, complete in this genome):
1. Hydroxyproline <=> cis-4-Hydroxy-D-proline (R03296, EC 5.1.1.8). Catalysed by 4-hydroxyproline epimerase: V6L78_18195.
2. cis-4-Hydroxy-D-proline <=> 1-Pyrroline-4-hydroxy-2-carboxylate. cis-4-Hydroxy-D-proline + Acceptor <=> 1-Pyrroline-4-hydroxy-2-carboxylate + Reduced acceptor (R11428, EC 1.5.99.-). Catalysed by D-hydroxyproline dehydrogenase: V6L78_18180.
3. 1-Pyrroline-4-hydroxy-2-carboxylate <=> 2,5-Dioxopentanoate. 1-Pyrroline-4-hydroxy-2-carboxylate + H2O <=> 2,5-Dioxopentanoate + Ammonia (R02280, EC 3.5.4.22). Catalysed by 1-pyrroline-4-hydroxy-2-carboxylate deaminase: V6L78_18190.
4. 2,5-Dioxopentanoate <=> 2-Oxoglutarate. 2,5-Dioxopentanoate + NADP+ + H2O <=> 2-Oxoglutarate + NADPH + H+ (R00264, EC 1.2.1.26). Catalysed by 2,5-dioxopentanoate dehydrogenase: V6L78_18185, V6L78_22610.

Guanine ribonucleotide degradation, GMP => Urate (module M00959, complete in this genome):
1. GMP <=> Guanosine. GMP + H2O <=> Guanosine + Orthophosphate (R01227, EC 3.1.3.5, 3.1.3.-). Catalysed by 5'-nucleotidase: V6L78_25555; 5'/3'-nucleotidase: surE; GMP/IMP 5'-nucleotidase: yrfG.
2. Guanosine <=> Guanine. Guanosine + Orthophosphate <=> Guanine + alpha-D-Ribose 1-phosphate (R02147, EC 2.4.2.1). Catalysed by purine-nucleoside/S-methyl-5'-thioadenosine phosphorylase / adenosine deaminase: pgeF, V6L78_31120; purine/pyrimidine-nucleoside phosphorylase: V6L78_12565.
3. Guanine <=> Xanthine. Guanine + H2O <=> Xanthine + Ammonia (R01676, EC 3.5.4.3). Catalysed by guanine deaminase: V6L78_02345, guaD (V6L78_11520).
4. Xanthine <=> Urate. Reaction R02103 (V6L78_07530, V6L78_07525, xdhA, xdhB, V6L78_07520), as in step 7 of module M00958.

UDP-GalNAcA biosynthesis, UDP-GlcNAc => UDP-GalNAcA (module M01036, complete in this genome):
1. UDP-N-acetyl-alpha-D-glucosamine <=> UDP-N-acetyl-2-amino-2-deoxy-D-glucuronate. UDP-N-acetyl-alpha-D-glucosamine + 2 NAD+ + H2O <=> UDP-N-acetyl-2-amino-2-deoxy-D-glucuronate + 2 NADH + 2 H+ (R00421, EC 1.1.1.136). Catalysed by UDP-N-acetyl-D-glucosamine/UDP-N-acetyl-D-galactosamine dehydrogenase: tviB (V6L78_24120).
2. UDP-N-acetyl-2-amino-2-deoxy-D-glucuronate <=> UDP-N-acetyl-D-galactosaminuronic acid (R08706, EC 5.1.3.45). Catalysed by UDP-N-acetylglucosamine/UDP-N-acetyl-alpha-D-glucosaminouronate 4-epimerase: V6L78_24115.
3. From the substrate of step 1: UDP-N-acetyl-alpha-D-glucosamine <=> UDP-N-acetyl-D-galactosamine (R00418, EC 5.1.3.7). Catalysed by UDP-N-acetylglucosamine/UDP-N-acetyl-alpha-D-glucosaminouronate 4-epimerase: V6L78_24115.
4. UDP-N-acetyl-D-galactosamine <=> UDP-N-acetyl-D-galactosaminuronic acid. UDP-N-acetyl-D-galactosamine + 2 NAD+ + H2O <=> UDP-N-acetyl-D-galactosaminuronic acid + 2 NADH + 2 H+ (R06894, EC 1.1.1.-). Catalysed by UDP-N-acetyl-D-glucosamine/UDP-N-acetyl-D-galactosamine dehydrogenase: tviB.

UDP-MurNAc biosynthesis, anhMurNAc => UDP-MurNAc (module M00996, complete in this genome):
1. 1,6-Anhydro-N-acetyl-beta-muramate <=> N-Acetylmuramic acid 6-phosphate. ATP + 1,6-Anhydro-N-acetyl-beta-muramate + H2O <=> ADP + N-Acetylmuramic acid 6-phosphate (R12755, EC 2.7.1.170). Catalysed by anhydro-N-acetylmuramic acid kinase: V6L78_06420.
2. N-Acetylmuramic acid 6-phosphate <=> N-Acetylmuramate. N-Acetylmuramic acid 6-phosphate + H2O <=> N-Acetylmuramate + Orthophosphate (R11785, EC 3.1.3.105). Catalysed by N-acetyl-D-muramate 6-phosphate phosphatase: mupP (V6L78_25900).
3. N-Acetylmuramate <=> N-Acetylmuramic acid alpha-1-phosphate. N-Acetylmuramate + ATP <=> N-Acetylmuramic acid alpha-1-phosphate + ADP (R11024, EC 2.7.1.221). Catalysed by N-acetylmuramate 1-kinase: V6L78_06280.
4. N-Acetylmuramic acid alpha-1-phosphate <=> UDP-N-acetylmuramate. N-Acetylmuramic acid alpha-1-phosphate + UTP <=> UDP-N-acetylmuramate + Diphosphate (R11025, EC 2.7.7.99). Catalysed by N-acetyl-alpha-D-muramate 1-phosphate uridylyltransferase: V6L78_06285.

Serine biosynthesis, glycerate-3P => serine (module M00020, complete in this genome):
1. 3-Phospho-D-glycerate <=> 3-Phosphonooxypyruvate. 3-Phospho-D-glycerate + NAD+ <=> 3-Phosphonooxypyruvate + NADH + H+ (R01513, EC 1.1.1.95). Catalysed by D-3-phosphoglycerate dehydrogenase / 2-oxoglutarate reductase: serA (V6L78_04865).
2. 3-Phosphonooxypyruvate <=> O-Phospho-L-serine. O-Phospho-L-serine + 2-Oxoglutarate <=> 3-Phosphonooxypyruvate + L-Glutamate (R04173, EC 2.6.1.52). Catalysed by phosphoserine aminotransferase: serC.
3. O-Phospho-L-serine <=> L-Serine. O-Phospho-L-serine + H2O <=> L-Serine + Orthophosphate (R00582, EC 3.1.3.3). Catalysed by phosphoserine phosphatase: serB (V6L78_00865); phosphoserine / homoserine phosphotransferase: thrH.

Phenylalanine biosynthesis, chorismate => phenylpyruvate => phenylalanine (module M00024, complete in this genome):
1. Chorismate <=> Prephenate (R01715, EC 5.4.99.5). Catalysed by chorismate mutase: V6L78_01640; chorismate mutase / prephenate dehydratase: pheA (V6L78_25870).
2. Prephenate <=> Phenylpyruvate. Prephenate <=> Phenylpyruvate + H2O + CO2 (R01373, EC 4.2.1.51, 4.2.1.91). Catalysed by cyclohexadienyl dehydratase: V6L78_26475; chorismate mutase / prephenate dehydratase: pheA.
3. Phenylpyruvate <=> L-Phenylalanine. L-Phenylalanine + 2-Oxoglutarate <=> Phenylpyruvate + L-Glutamate (R00694, EC 2.6.1.1, 2.6.1.57, 2.6.1.9). Catalysed by aspartate aminotransferase: V6L78_20195, V6L78_23390; aspartate aminotransferase: V6L78_12255; histidinol-phosphate aminotransferase: V6L78_08865, hisC; aromatic-amino-acid transaminase: V6L78_13835.

Tyrosine biosynthesis, chorismate => arogenate => tyrosine (module M00040, complete in this genome):
1. Chorismate <=> Prephenate. Reaction R01715 (V6L78_01640, pheA), as in step 1 of module M00024.
2. Prephenate <=> L-Arogenate. Oxaloacetate + L-Arogenate <=> L-Aspartate + Prephenate (R01731, EC 2.6.1.57). Catalysed by aromatic-amino-acid transaminase: V6L78_13835.
3. L-Arogenate <=> L-Tyrosine. L-Arogenate + NAD+ <=> L-Tyrosine + CO2 + NADH + H+ (R00732, EC 1.3.1.43). Catalysed by cyclohexadieny/prephenate dehydrogenase / 3-phosphoshikimate 1-carboxyvinyltransferase: V6L78_25860.

Proline biosynthesis, glutamate => proline (module M00015, complete in this genome):
1. L-Glutamate <=> L-Glutamyl 5-phosphate. ATP + L-Glutamate <=> ADP + L-Glutamyl 5-phosphate (R00239, EC 2.7.2.11). Catalysed by glutamate 5-kinase: proB (V6L78_08680).
2. L-Glutamyl 5-phosphate <=> L-Glutamate 5-semialdehyde. L-Glutamate 5-semialdehyde + Orthophosphate + NADP+ <=> L-Glutamyl 5-phosphate + NADPH + H+ (R03313, EC 1.2.1.41). Catalysed by glutamate-5-semialdehyde dehydrogenase: V6L78_07095.
3. L-Glutamate 5-semialdehyde <=> (S)-1-Pyrroline-5-carboxylate. L-Glutamate 5-semialdehyde <=> (S)-1-Pyrroline-5-carboxylate + H2O (R03314). Non-enzymatic.
4. (S)-1-Pyrroline-5-carboxylate <=> L-Proline. L-Proline + NADP+ <=> (S)-1-Pyrroline-5-carboxylate + NADPH + H+ (R01251, EC 1.5.1.2). Catalysed by pyrroline-5-carboxylate reductase: proC (V6L78_05195), V6L78_17895, V6L78_22485.

UDP-Glc biosynthesis, Glc => UDP-Glc (module M00549, complete in this genome):
1. alpha-D-Glucose <=> alpha-D-Glucose 6-phosphate. ATP + alpha-D-Glucose <=> ADP + alpha-D-Glucose 6-phosphate (R01786, EC 2.7.1.2). Catalysed by glucokinase: V6L78_09640.
2. alpha-D-Glucose 6-phosphate <=> D-Glucose 1-phosphate. D-Glucose 1-phosphate <=> alpha-D-Glucose 6-phosphate (R00959, EC 5.4.2.2). Catalysed by phosphoglucomutase: pgm (V6L78_19205).
3. D-Glucose 1-phosphate <=> UDP-glucose. UTP + D-Glucose 1-phosphate <=> Diphosphate + UDP-glucose (R00289, EC 2.7.7.9). Catalysed by UTP--glucose-1-phosphate uridylyltransferase: galU (V6L78_18455).

Betaine biosynthesis, choline => betaine (module M00555, complete in this genome):
1. Choline <=> Betaine aldehyde. Choline + Acceptor <=> Betaine aldehyde + Reduced acceptor (R01025, EC 1.1.99.1). Catalysed by choline dehydrogenase: betA (V6L78_05595).
2. Betaine aldehyde <=> Betaine. Betaine aldehyde + NAD+ + H2O <=> Betaine + NADH + 2 H+ (R02565, EC 1.2.1.8). Catalysed by betaine-aldehyde dehydrogenase: betB (V6L78_05600), V6L78_26545. Alternatively: Betaine aldehyde + NADP+ + H2O <=> Betaine + NADPH + 2 H+ (R02566, EC 1.2.1.8). Catalysed by betaine-aldehyde dehydrogenase: betB, V6L78_26545.

Phosphatidylethanolamine (PE) biosynthesis, PA => PS => PE (module M00093, complete in this genome):
1. Phosphatidate <=> CDP-diacylglycerol. CTP + Phosphatidate <=> Diphosphate + CDP-diacylglycerol (R01799, EC 2.7.7.41). Catalysed by phosphatidate cytidylyltransferase: V6L78_03445, V6L78_28005.
2. CDP-diacylglycerol <=> Phosphatidylserine. CDP-diacylglycerol + L-Serine <=> CMP + Phosphatidylserine (R01800, EC 2.7.8.8). Catalysed by CDP-diacylglycerol---serine O-phosphatidyltransferase: pssA (V6L78_19575); CDP-diacylglycerol---serine O-phosphatidyltransferase: pssA (V6L78_08425).
3. Phosphatidylserine <=> Phosphatidylethanolamine. Phosphatidylserine <=> Phosphatidylethanolamine + CO2 (R02055, EC 4.1.1.65). Catalysed by phosphatidylserine decarboxylase: asd (V6L78_00860).

Arginine biosynthesis, ornithine => arginine (module M00844, complete in this genome):
1. Carbamoyl phosphate + L-Ornithine <=> L-Citrulline. Carbamoyl phosphate + L-Ornithine <=> Orthophosphate + L-Citrulline (R01398, EC 2.1.3.3). Catalysed by ornithine carbamoyltransferase: V6L78_10005, argF (V6L78_28890).
2. L-Citrulline + L-Aspartate <=> N-(L-Arginino)succinate. ATP + L-Citrulline + L-Aspartate <=> AMP + Diphosphate + N-(L-Arginino)succinate (R01954, EC 6.3.4.5). Catalysed by argininosuccinate synthase: V6L78_28845.
3. N-(L-Arginino)succinate <=> L-Arginine + Fumarate. N-(L-Arginino)succinate <=> Fumarate + L-Arginine (R01086, EC 4.3.2.1). Catalysed by argininosuccinate lyase: argH (V6L78_04345), argH (V6L78_10630).

D-Arginine racemization, D-arginine => L-arginine (module M00947, complete in this genome):
1. D-Arginine <=> 5-Guanidino-2-oxopentanoate. D-Arginine + Acceptor + H2O <=> 5-Guanidino-2-oxopentanoate + Ammonia + Reduced acceptor (R11018, EC 1.4.99.6). Catalysed by D-arginine dehydrogenase: V6L78_22770.
2. 5-Guanidino-2-oxopentanoate <=> L-Arginine. 5-Guanidino-2-oxopentanoate + NADH + H+ + Ammonia <=> L-Arginine + NAD+ + H2O (R11031, EC 1.4.1.25). Catalysed by L-arginine dehydrogenase: V6L78_22765. Alternatively: 5-Guanidino-2-oxopentanoate + NADPH + H+ + Ammonia <=> L-Arginine + NADP+ + H2O (R11032, EC 1.4.1.25). Catalysed by L-arginine dehydrogenase: V6L78_22765.

GDP-D-Rha biosynthesis, GDP-Man => GDP-D-Rha (module M01018, complete in this genome):
1. GDP-mannose <=> GDP-4-dehydro-6-deoxy-D-mannose. GDP-mannose <=> GDP-4-dehydro-6-deoxy-D-mannose + H2O (R00888, EC 4.2.1.47). Catalysed by GDPmannose 4,6-dehydratase: gmd (V6L78_11755).
2. GDP-4-dehydro-6-deoxy-D-mannose <=> GDP-6-deoxy-D-mannose. GDP-6-deoxy-D-mannose + NAD+ <=> GDP-4-dehydro-6-deoxy-D-mannose + NADH + H+ (R03397, EC 1.1.1.281). Catalysed by GDP-4-dehydro-6-deoxy-D-mannose reductase: V6L78_11760. Alternatively: GDP-6-deoxy-D-mannose + NADP+ <=> GDP-4-dehydro-6-deoxy-D-mannose + NADPH + H+ (R03399, EC 1.1.1.281). Catalysed by GDP-4-dehydro-6-deoxy-D-mannose reductase: V6L78_11760.

Cysteine biosynthesis, serine => cysteine (module M00021, complete in this genome):
1. L-Serine <=> O-Acetyl-L-serine. L-Serine + Acetyl-CoA <=> O-Acetyl-L-serine + CoA (R00586, EC 2.3.1.30). Catalysed by serine O-acetyltransferase: epsC (V6L78_02200), cysE (V6L78_09095), V6L78_11365, V6L78_24105.
2. O-Acetyl-L-serine + Hydrogen sulfide <=> L-Cysteine. O-Acetyl-L-serine + Hydrogen sulfide <=> L-Cysteine + Acetate (R00897, EC 2.5.1.47). Catalysed by cysteine synthase: V6L78_11370, V6L78_27690.

Glutathione biosynthesis, glutamate => glutathione (module M00118, complete in this genome):
1. L-Glutamate <=> gamma-L-Glutamyl-L-cysteine. ATP + L-Glutamate + L-Cysteine <=> ADP + Orthophosphate + gamma-L-Glutamyl-L-cysteine (R00894, EC 6.3.2.2). Catalysed by glutamate---cysteine ligase: gshA (V6L78_02155).
2. gamma-L-Glutamyl-L-cysteine <=> Glutathione. ATP + gamma-L-Glutamyl-L-cysteine + Glycine <=> ADP + Orthophosphate + Glutathione (R00497, EC 6.3.2.3). Catalysed by glutathione synthase: gshB (V6L78_05250).

Anthranilate degradation, anthranilate => catechol (module M00637, complete in this genome):
1. Anthranilate <=> Catechol. Anthranilate + Oxygen + NADH + H+ <=> Catechol + Ammonia + CO2 + NAD+ (R00823, EC 1.14.12.1). Catalysed by anthranilate 1,2-dioxygenase (deaminating, decarboxylating) large subunit: antA (V6L78_08540); anthranilate 1,2-dioxygenase (deaminating, decarboxylating) small subunit: antB (V6L78_08535); anthranilate 1,2-dioxygenase reductase component: antC (V6L78_08530). Alternatively: Anthranilate + Oxygen + NADPH + H+ <=> Catechol + Ammonia + CO2 + NADP+ (R00825, EC 1.14.12.1). Catalysed by anthranilate 1,2-dioxygenase (deaminating, decarboxylating) large subunit: antA; anthranilate 1,2-dioxygenase (deaminating, decarboxylating) small subunit: antB; anthranilate 1,2-dioxygenase reductase component: antC.

Proline degradation, proline => glutamate (module M00970, complete in this genome):
1. L-Proline <=> (S)-1-Pyrroline-5-carboxylate. L-Proline + Quinone <=> (S)-1-Pyrroline-5-carboxylate + Hydroquinone (R01253, EC 1.5.5.2). Catalysed by RHH-type transcriptional regulator, proline utilization regulon repressor / proline dehydrogenase / delta 1-pyrroline-5-carboxylate dehydrogenase: putA (V6L78_01105).
2. (S)-1-Pyrroline-5-carboxylate <=> L-Glutamate 5-semialdehyde. L-Glutamate 5-semialdehyde <=> (S)-1-Pyrroline-5-carboxylate + H2O (R03314). Non-enzymatic.
3. L-Glutamate 5-semialdehyde <=> L-Glutamate. L-Glutamate 5-semialdehyde + NADP+ + H2O <=> L-Glutamate + NADPH + H+ (R13148, EC 1.2.1.88). Catalysed by RHH-type transcriptional regulator, proline utilization regulon repressor / proline dehydrogenase / delta 1-pyrroline-5-carboxylate dehydrogenase: putA.

Cobalamin biosynthesis, aerobic, uroporphyrinogen III => precorrin 2 => cobyrinate a,c-diamide (module M00925, partly present):
1. Uroporphyrinogen III <=> Precorrin 2. Reaction R03194 (cysG, cobA, V6L78_04365), as in step 6 of module M00846.
2. Precorrin 2 <=> Precorrin 3A. S-Adenosyl-L-methionine + Precorrin 2 <=> S-Adenosyl-L-homocysteine + Precorrin 3A + H+ (R03948, EC 2.1.1.130). Catalysed by precorrin-2/cobalt-factor-2 C20-methyltransferase: V6L78_00375.
3. Precorrin 3A <=> Precorrin 3B. Precorrin 3A + Oxygen + NADH + H+ <=> Precorrin 3B + NAD+ + H2O (R05217, EC 1.14.13.83). Catalysed by precorrin-3B synthase: cobG (V6L78_00385).
4. Precorrin 3B <=> Precorrin 4. S-Adenosyl-L-methionine + Precorrin 3B <=> S-Adenosyl-L-homocysteine + Precorrin 4 (R05180, EC 2.1.1.131). Catalysed by cobalt-precorrin 5A hydrolase / cobalt-factor III methyltransferase / precorrin-3B C17-methyltransferase: cobJ (V6L78_00370).
5. Precorrin 4 <=> Precorrin 5. S-Adenosyl-L-methionine + Precorrin 4 <=> S-Adenosyl-L-homocysteine + Precorrin 5 (R05181, EC 2.1.1.133). Catalysed by precorrin-4/cobalt-precorrin-4 C11-methyltransferase: cobM (V6L78_21120).
6. Precorrin 5 <=> Precorrin 6X. Precorrin 6X + Acetate + S-Adenosyl-L-homocysteine <=> Precorrin 5 + S-Adenosyl-L-methionine + H2O (R05219, EC 2.1.1.152). Catalysed by precorrin-6A synthase: cobF (V6L78_22130).
7. Precorrin 6X <=> Precorrin 6Y. Precorrin 6Y + NADP+ <=> Precorrin 6X + NADPH + H+ (R05150, EC 1.3.1.54). Catalysed by precorrin-6A/cobalt-precorrin-6A reductase: V6L78_00395.
8. Precorrin 6Y <=> Precorrin 8X. 2 S-Adenosyl-L-methionine + Precorrin 6Y <=> 2 S-Adenosyl-L-homocysteine + Precorrin 8X + CO2 (R05149, EC 2.1.1.132). Catalysed by precorrin-6B C5,15-methyltransferase / cobalt-precorrin-6B C5,C15-methyltransferase: cbiE (V6L78_00390).
9. Precorrin 8X <=> Hydrogenobyrinate (R05177, EC 5.4.99.61). Catalysed by precorrin-8X/cobalt-precorrin-8 methylmutase: V6L78_00380.
10. Hydrogenobyrinate <=> Hydrogenobyrinate a,c diamide. Hydrogenobyrinate + 2 L-Glutamine + 2 ATP + 2 H2O <=> Hydrogenobyrinate a,c diamide + 2 Orthophosphate + 2 L-Glutamate + 2 ADP (R05224, EC 6.3.5.9). Catalysed by cobyrinic acid a,c-diamide synthase: V6L78_12110.
11. Hydrogenobyrinate a,c diamide <=> Cob(II)yrinate a,c diamide. Hydrogenobyrinate a,c diamide + Cobalt ion + ATP + H2O <=> Cob(II)yrinate a,c diamide + Orthophosphate + ADP + H+ (R05227, EC 6.6.1.2). Catalysed by cobaltochelatase CobN: cobN (V6L78_21095).

Cobalamin biosynthesis, anaerobic, uroporphyrinogen III => sirohydrochlorin => cobyrinate a,c-diamide (module M00924, partly present):
1. Uroporphyrinogen III <=> Precorrin 2. Reaction R03194 (cysG, cobA, V6L78_04365), as in step 6 of module M00846.
2. Precorrin 2 <=> Sirohydrochlorin. Reaction R03947 (cysG), as in step 7 of module M00846.
3. Sirohydrochlorin <=> Cobalt-sirohydrochlorin. Reaction R05807. No gene is listed for this step.
4. Cobalt-sirohydrochlorin <=> Cobalt-factor III. Cobalt-sirohydrochlorin + S-Adenosyl-L-methionine <=> Cobalt-factor III + S-Adenosyl-L-homocysteine (R05808, EC 2.1.1.151). Catalysed by precorrin-2/cobalt-factor-2 C20-methyltransferase: V6L78_00375.
5. Cobalt-factor III <=> Cobalt-precorrin 4. S-Adenosyl-L-methionine + Cobalt-factor III + Reduced acceptor <=> S-Adenosyl-L-homocysteine + Cobalt-precorrin 4 + Acceptor (R11580, EC 2.1.1.272). Catalysed by cobalt-precorrin 5A hydrolase / cobalt-factor III methyltransferase / precorrin-3B C17-methyltransferase: cobJ.
6. Cobalt-precorrin 4 <=> Cobalt-precorrin 5A. Cobalt-precorrin 4 + S-Adenosyl-L-methionine <=> Cobalt-precorrin 5A + S-Adenosyl-L-homocysteine (R05810, EC 2.1.1.271). Catalysed by precorrin-4/cobalt-precorrin-4 C11-methyltransferase: cobM.
7. Cobalt-precorrin 5A <=> Cobalt-precorrin 5B. Cobalt-precorrin 5A + H2O <=> Cobalt-precorrin 5B + Acetaldehyde (R07772, EC 3.7.1.12). Catalysed by cobalt-precorrin 5A hydrolase: V6L78_21115; cobalt-precorrin 5A hydrolase / cobalt-factor III methyltransferase / precorrin-3B C17-methyltransferase: cobJ.
8. Cobalt-precorrin 5B <=> Cobalt-precorrin 6. Reaction R07773. No gene is listed for this step.
9. Cobalt-precorrin 6 <=> Cobalt-dihydro-precorrin 6. Cobalt-precorrin 6 + NADH + H+ <=> Cobalt-dihydro-precorrin 6 + NAD+ (R05812, EC 1.3.1.106). Catalysed by precorrin-6A/cobalt-precorrin-6A reductase: V6L78_00395.
10. Cobalt-dihydro-precorrin 6 <=> Cobalt-precorrin 7. Cobalt-dihydro-precorrin 6 + S-Adenosyl-L-methionine <=> Cobalt-precorrin 7 + S-Adenosyl-L-homocysteine + CO2 (R07774, EC 2.1.1.196). Catalysed by precorrin-6B C5,15-methyltransferase / cobalt-precorrin-6B C5,C15-methyltransferase: cbiE.
11. Cobalt-precorrin 7 <=> Cobalt-precorrin 8. Cobalt-precorrin 7 + S-Adenosyl-L-methionine <=> Cobalt-precorrin 8 + S-Adenosyl-L-homocysteine (R07775, EC 2.1.1.289). Catalysed by precorrin-6B C5,15-methyltransferase / cobalt-precorrin-6B C5,C15-methyltransferase: cbiE.
12. Cobalt-precorrin 8 <=> Cobyrinate (R05814, EC 5.4.99.60). Catalysed by precorrin-8X/cobalt-precorrin-8 methylmutase: V6L78_00380.
13. Cobyrinate <=> Cob(II)yrinate a,c diamide. Cobyrinate + 2 L-Glutamine + 2 ATP + 2 H2O <=> Cob(II)yrinate a,c diamide + 2 L-Glutamate + 2 ADP + 2 Orthophosphate (R05815, EC 6.3.5.11). Catalysed by cobyrinic acid a,c-diamide synthase: V6L78_12110.

KDO2-lipid A biosynthesis, Raetz pathway, LpxL-LpxM type (module M00060, partly present):
1. UDP-N-acetyl-alpha-D-glucosamine <=> UDP-3-O-(3-hydroxytetradecanoyl)-N-acetylglucosamine. (3R)-3-Hydroxytetradecanoyl-[acyl-carrier protein] + UDP-N-acetyl-alpha-D-glucosamine <=> Acyl-carrier protein + UDP-3-O-(3-hydroxytetradecanoyl)-N-acetylglucosamine (R04567, EC 2.3.1.129). Catalysed by UDP-N-acetylglucosamine acyltransferase: lpxA (V6L78_27970).
2. UDP-3-O-(3-hydroxytetradecanoyl)-N-acetylglucosamine <=> UDP-3-O-(3-hydroxytetradecanoyl)-D-glucosamine. UDP-3-O-(3-hydroxytetradecanoyl)-N-acetylglucosamine + H2O <=> UDP-3-O-(3-hydroxytetradecanoyl)-D-glucosamine + Acetate (R04587, EC 3.5.1.108). Catalysed by UDP-3-O-[3-hydroxymyristoyl] N-acetylglucosamine deacetylase: lpxC (V6L78_29845).
3. UDP-3-O-(3-hydroxytetradecanoyl)-D-glucosamine <=> UDP-2,3-bis(3-hydroxytetradecanoyl)glucosamine. UDP-3-O-(3-hydroxytetradecanoyl)-D-glucosamine + (3R)-3-Hydroxytetradecanoyl-[acyl-carrier protein] <=> UDP-2,3-bis(3-hydroxytetradecanoyl)glucosamine + Acyl-carrier protein (R04550, EC 2.3.1.191). Catalysed by UDP-3-O-[3-hydroxymyristoyl] glucosamine N-acyltransferase: lpxD (V6L78_27980).
4. UDP-2,3-bis(3-hydroxytetradecanoyl)glucosamine <=> Lipid X. UDP-2,3-bis(3-hydroxytetradecanoyl)glucosamine + H2O <=> UMP + Lipid X (R04549, EC 3.6.1.54). Catalysed by UDP-2,3-diacylglucosamine hydrolase: lpxH (V6L78_15385).
5. UDP-2,3-bis(3-hydroxytetradecanoyl)glucosamine + Lipid X <=> Lipid A disaccharide. UDP-2,3-bis(3-hydroxytetradecanoyl)glucosamine + Lipid X <=> UDP + Lipid A disaccharide (R04606, EC 2.4.1.182). Catalysed by lipid-A-disaccharide synthase: lpxB (V6L78_27965).
6. Lipid A disaccharide <=> 2,3,2'3'-Tetrakis(3-hydroxytetradecanoyl)-D-glucosaminyl-1,6-beta-D-glucosamine 1,4'-bisphosphate. ATP + Lipid A disaccharide <=> ADP + 2,3,2'3'-Tetrakis(3-hydroxytetradecanoyl)-D-glucosaminyl-1,6-beta-D-glucosamine 1,4'-bisphosphate (R04657, EC 2.7.1.130). Catalysed by tetraacyldisaccharide 4'-kinase: lpxK (V6L78_16095).
7. 2,3,2'3'-Tetrakis(3-hydroxytetradecanoyl)-D-glucosaminyl-1,6-beta-D-glucosamine 1,4'-bisphosphate <=> 3-Deoxy-D-manno-octulosonyl-lipid IV(A). 2,3,2'3'-Tetrakis(3-hydroxytetradecanoyl)-D-glucosaminyl-1,6-beta-D-glucosamine 1,4'-bisphosphate + CMP-3-deoxy-D-manno-octulosonate <=> 3-Deoxy-D-manno-octulosonyl-lipid IV(A) + CMP (R04658, EC 2.4.99.12). Catalysed by 3-deoxy-D-manno-octulosonic-acid transferase: waaA (V6L78_00935).
8. 3-Deoxy-D-manno-octulosonyl-lipid IV(A) <=> KDO2-lipid IVA. 3-Deoxy-D-manno-octulosonyl-lipid IV(A) + CMP-3-deoxy-D-manno-octulosonate <=> KDO2-lipid IVA + CMP (R05074, EC 2.4.99.13). Catalysed by 3-deoxy-D-manno-octulosonic-acid transferase: waaA.
9. KDO2-lipid IVA <=> Lauroyl-KDO2-lipid IV(A). Dodecanoyl-[acyl-carrier protein] + KDO2-lipid IVA <=> Lauroyl-KDO2-lipid IV(A) + Acyl-carrier protein (R05146, EC 2.3.1.241). Catalysed by Kdo2-lipid IVA lauroyltransferase/acyltransferase: V6L78_03220.
10. Lauroyl-KDO2-lipid IV(A) <=> KDO2-lipid A. Reaction R05075. No gene is listed for this step.

Methionine biosynthesis, aspartate => homoserine => methionine (module M00017, partly present):
1. L-Aspartate <=> 4-Phospho-L-aspartate. Reaction R00480 (V6L78_10760), as in step 1 of module M00016.
2. 4-Phospho-L-aspartate <=> L-Aspartate 4-semialdehyde. Reaction R02291 (asd), as in step 2 of module M00016.
3. L-Aspartate 4-semialdehyde <=> L-Homoserine. Reaction R01773 (V6L78_09415), as in step 3 of module M00018. Alternatively: Reaction R01775 (V6L78_09415), as in step 3 of module M00018.
4. L-Homoserine <=> O-Succinyl-L-homoserine. Succinyl-CoA + L-Homoserine <=> CoA + O-Succinyl-L-homoserine (R01777, EC 2.3.1.46). Catalysed by homoserine O-acetyltransferase/O-succinyltransferase: V6L78_05185.
5. O-Succinyl-L-homoserine <=> L-Cystathionine. Reaction R03260. No gene is listed for this step.
6. From the product of step 3: L-Homoserine <=> O-Phospho-L-homoserine. Reaction R01771 (thrH, V6L78_02900), as in step 4 of module M00018.
7. O-Phospho-L-homoserine <=> L-Cystathionine. Reaction R13363. No gene is listed for this step.
8. L-Cystathionine <=> L-Homocysteine. L-Cystathionine + H2O <=> L-Homocysteine + Ammonia + Pyruvate (R01286, EC 4.4.1.13). Catalysed by cysteine-S-conjugate beta-lyase: metC (V6L78_20165); cysteine-S-conjugate beta-lyase: V6L78_20240.
